One subsystem of Lactobacillus agilis strain UMNLA3 (Tjmoutinho/Lactobacillus), a genome-scale metabolic model of Ligilactobacillus agilis: 4 reactions and 4 genes.
The model file names no subsystems; reactions are grouped by the subsystem or pathway that their identifiers have in BiGG, VMH, KEGG or MetaCyc, so a group may be only a fragment of its pathway.

reaction | equation | compartment | EC | gene rule | PMID
Sedoheptulose 1,7-bisphosphate D-glyceraldehyde-3-phosphate-lyase | Sedoheptulose 1,7-bisphosphate <=> Glycerone-phosphate + D-Erythrose4-phosphate | cytosol | 4.1.2.-, 4.1.2.13 | 1601_._17_._peg_._699 | -
D-Fructose 6-phosphate:D-glyceraldehyde-3-phosphate glycolaldehyde transferase | D-fructose-6-phosphate + Glyceraldehyde3-phosphate <=> D-Xylulose5-phosphate + D-Erythrose4-phosphate | cytosol | 2.2.1.1 | 1601_._17_._peg_._1571 | -
Sedoheptulose 1,7-bisphosphate 1-phosphohydrolase | H2O + Sedoheptulose 1,7-bisphosphate => Phosphate + Sedoheptulose7-phosphate | cytosol | 3.1.3.11, 3.1.3.37 | 1601_._17_._peg_._2083 | -
D-fructose-6-phosphate D-erythrose-4-phosphate-lyase (adding phosphate; acetyl-phosphate-forming) | Phosphate + D-fructose-6-phosphate => H2O + Acetylphosphate + D-Erythrose4-phosphate | cytosol | 4.1.2.22 | 1601_._17_._peg_._254 | -

Genes: 1601_._17_._peg_._699, 1601_._17_._peg_._2083, 1601_._17_._peg_._254, 1601_._17_._peg_._1571

Subsystem: Carbon fixation in photosynthetic organisms